Reactions with no subsystem in Escherichia coli O44:H18 (strain 042 / EAEC) (part 6 of 6)
Subsystem of Path2Models BMID000000142454, a genome-scale metabolic model of Escherichia coli O44:H18 (strain 042 / EAEC). It holds 937 reactions and 777 genes.

796. 3-isopropylmalate dehydratase, EC 4.2.1.33
   (2S)-2-isopropylmalate(2-) ⇌ (2R,3S)-3-isopropylmalate(2-)  (intracellular)
   Genes: EC042_0075 or EC042_0074 or MetaCyc_GCV7_74_MONOMER or MetaCyc_GCV7_75_MONOMER

797. MNXR61929_i, EC 4.1.99.3
   cyclobutadipyrimidine ⇌ DNA-Adjacent-Pyrimidines  (intracellular)
   Genes: MetaCyc_GCV7_727_MONOMER

798. MNXR19648_i, EC 3.1.21.2
   an AP(apurinic or apyrimidinic) site created by glycosylic bond cleavage ⇌ AP site removed from DNA  (intracellular)
   Genes: MetaCyc_GCV7_2418_MONOMER

799. GTP 7,8-8,9-dihydrolase, EC 3.5.4.16
   H2O + GTP ⇌ H(+) + formate + 7,8-dihydroneopterin 3'-triphosphate(4-)  (intracellular)
   Genes: MetaCyc_GCV7_2412_MONOMER

800. MNXR20438_i, EC 5.-.-.-
   7,8-dihydroneopterin 3'-triphosphate(4-) ⇌ 7,8-dihydromonapterin triphosphate  (intracellular)
   Genes: MetaCyc_GCV7_2568_MONOMER

801. MNXR63939_i
   3 H2O + 7,8-dihydromonapterin triphosphate ⇌ 2 H(+) + 7,8-dihydromonapterin + 3 phosphate  (intracellular)

802. MNXR62226_i, EC 4.1.2.25
   glycolaldehyde + 2-amino-6-(hydroxymethyl)-7,8-dihydropteridin-4-ol ⇌ 7,8-dihydromonapterin  (intracellular)
   Genes: MetaCyc_GCV7_3389_MONOMER

803. MNXR37985_i
   H2O + 4-deoxy-4-formamido-α-L-arabinopyranosyl ditrans,octacis-undecaprenyl phosphate ⇌ 4-amino-4-deoxy-alpha-L-arabinopyranosyl ditrans,octacis-undecaprenyl phosphate + formate  (intracellular)

804. MNXR63857_i, EC 2.4.2.43
   2 4-amino-4-deoxy-alpha-L-arabinopyranosyl ditrans,octacis-undecaprenyl phosphate + Kdo2-lipid A(6-) ⇌ (beta-L-Ara4N)2-(KDO)2-lipid A(2-) + 2 ditrans,octacis-undecaprenyl phosphate  (intracellular)

805. MNXR63867_i, EC 2.7.8.30
   UDP + 4-deoxy-4-formamido-α-L-arabinopyranosyl ditrans,octacis-undecaprenyl phosphate ⇌ UDP-4-deoxy-4-formamido-beta-L-arabinose + ditrans,octacis-undecaprenyl phosphate  (intracellular)
   Genes: MetaCyc_GCV7_2522_MONOMER

806. Formyl-L-methionyl peptide amidohydrolase, EC 3.5.1.88
   H2O + formyl-L-methionyl peptide ⇌ H(+) + formate + methionyl peptide  (intracellular)
   Genes: MetaCyc_GCV7_3606_MONOMER

807. glycinamide ribonucleotide transformylase, EC 2.1.2.-
   H(+) + N(2)-formyl-N(1)-(5-phospho-D-ribosyl)glycinamide(2-) + ADP + phosphate ⇌ ATP + formate + N(1)-(5-phospho-D-ribosyl)glycinamide(1-)  (intracellular)
   Genes: MetaCyc_GCV7_2029_MONOMER

808. MNXR24357_i
   2 H2O + (2,3-dihydroxybenzoylserine)3 ⇌ 3 N-(2,3-dihydroxybenzoyl)-L-serinate  (intracellular)
   Genes: MetaCyc_GCV7_620_MONOMER

809. MNXR1900_i
   3 H2O + enterobactin ⇌ 3 H(+) + 3 N-(2,3-dihydroxybenzoyl)-L-serinate  (intracellular)
   Genes: MetaCyc_GCV7_620_MONOMER

810. MNXR20632_i, EC 2.7.11.5
   a phosphorylated isocitrate dehydrogenase + ADP ⇌ an isocitrate dehydrogenase + ATP  (intracellular)
   Genes: MetaCyc_GCV7_4448_MONOMER

811. MNXR20666_i, EC 3.1.3.48
   H2O + a protein-L-tyrosine phosphate ⇌ a [protein]-L-tyrosine + phosphate  (intracellular)
   Genes: MetaCyc_GCV7_2328_MONOMER

812. MNXR19561_i, EC 2.7.10.1, 2.7.10.2
   H(+) + ADP + a protein-L-tyrosine phosphate ⇌ ATP + a [protein]-L-tyrosine  (intracellular)
   Genes: MetaCyc_GCV7_2327_MONOMER

813. MNXR63918_i, EC 3.1.2.-
   H2O + 3-trans,5-cis-tetradecadienoyl-CoA ⇌ H(+) + CoA + 3-trans,5-cis-tetradecadienoate  (intracellular)
   Genes: MetaCyc_GCV7_495_MONOMER

814. D-glycero-beta-D-manno-heptose-7-phosphate aldose-ketose-isomerase, EC 5.3.1.28
   sedoheptulose 7-phosphate(2-) ⇌ D-glycero-D-manno-heptose 7-phosphate  (intracellular)
   Genes: MetaCyc_GCV7_245_MONOMER

815. MNXR58824_i, EC 2.7.1.167
   H(+) + D-glycero-beta-D-manno-heptose 1,7-bisphosphate + ADP ⇌ D-glycero-D-manno-heptose 7-phosphate + ATP  (intracellular)

816. MNXR24190_i, EC 6.5.1.-
   a 3' half-tRNA molecule with a hydroxyl on its 5' end ⇌ a ligated tRNA  (intracellular)
   Genes: MetaCyc_GCV7_145_MONOMER

817. MNXR24432_i, EC 3.1.3.12
   alpha,alpha'-trehalose 6-mycolate + phosphate ⇌ 6-O-mycolyl-trehalose-6-phosphate + H2O  (intracellular)
   Genes: MetaCyc_GCV7_2074_MONOMER

818. MNXR24435_i, EC 3.1.3.12
   trehalose-cis-keto-mono-mycolate + phosphate ⇌ 6-O-cis-keto-mycolyl-trehalose-6-phosphate + H2O  (intracellular)
   Genes: MetaCyc_GCV7_2074_MONOMER

819. MNXR24434_i, EC 3.1.3.12
   trehalose-trans-methoxy-mono-mycolate + phosphate ⇌ 6-O-trans-methoxy-mycolyl-trehalose-6-phosphate + H2O  (intracellular)
   Genes: MetaCyc_GCV7_2074_MONOMER

820. MNXR24433_i, EC 3.1.3.12
   trehalose-cis-methoxy-mono-mycolate + phosphate ⇌ 6-O-cis-methoxy-mycolyl-trehalose-6-phosphate + H2O  (intracellular)
   Genes: MetaCyc_GCV7_2074_MONOMER

821. MNXR61895_i, EC 4.2.1.-
   H2O + crotonobetainyl-CoA ⇌ L-carnitinyl-CoA  (intracellular)
   Genes: MetaCyc_GCV7_38_MONOMER

822. MNXR24436_i, EC 3.1.3.12
   trehalose-trans-keto-mono-mycolate + phosphate ⇌ 6-O-trans-keto-mycolyl-trehalose-6-phosphate + H2O  (intracellular)
   Genes: MetaCyc_GCV7_2074_MONOMER

823. MNXR19655_i, EC 3.1.22.4
   DNA combined with exogenous DNA to form a recombinational junction ⇌ resolution of recombinational junction formation of two intact strands  (intracellular)
   Genes: MetaCyc_GCV7_3193_MONOMER or MetaCyc_GCV7_2043_MONOMER

824. MNXR63919_i
   3-trans,5-cis-tetradecadienoyl-CoA ⇌ 2-trans,5-cis-tetradecadienoyl-CoA  (intracellular)

825. MNXR24269_i
   H2O + 2-trans,5-cis-tetradecadienoyl-CoA ⇌ 3-hydroxy-5-cis-tetradecenoyl-CoA  (intracellular)

826. MNXR24138_i, EC 4.2.99.18
   a DNA containing a apyrimidinic site ⇌ a damaged DNA pyrimidine  (intracellular)
   Genes: MetaCyc_GCV7_733_MONOMER or MetaCyc_GCV7_1814_MONOMER

827. MNXR20028_i, EC 4.2.99.18
   a 3'-terminal unsaturated sugar + a 5'-phosphopolynucleotide ⇌ a DNA containing abasic site  (intracellular)
   Genes: MetaCyc_GCV7_733_MONOMER or MetaCyc_GCV7_1814_MONOMER

828. MNXR61737_i, EC 3.2.2.17
   a DNA containing pyrimidine dimer + H2O ⇌ a DNA containing abasic site  (intracellular)
   Genes: MetaCyc_GCV7_4431_MONOMER

829. MNXR62919_i, EC 3.1.3.27
   H2O + phosphatidylglycerophosphate (1-octadecenoyl(9Z), 2-palmitoyl) ⇌ phosphate + 1-18:1-2-16:0-phosphatidylglycerol  (intracellular)
   Genes: MetaCyc_GCV7_460_MONOMER or MetaCyc_GCV7_1416_MONOMER

830. MNXR24217_i, EC 3.2.1.-
   a peptidoglycan polymer ⇌ a peptidoglycan polymer with GlcNAc end + a peptidoglycan polymer with 1,6-anhydromuropeptide end  (intracellular)
   Genes: MetaCyc_GCV7_208_MONOMER or MetaCyc_GCV7_3049_MONOMER or MetaCyc_GCV7_3207_MONOMER or MetaCyc_GCV7_4942_MONOMER

831. MNXR24206_i, EC 2.7.7.-
   an insertion sequence element IS30 ⇌ an insertion sequence IS30 with integrated transposon  (intracellular)
   Genes: MetaCyc_GCV7_4966_MONOMER or MetaCyc_GCV7_4967_MONOMER or MetaCyc_GCV7_4980_MONOMER or MetaCyc_GCV7_4981_MONOMER or MetaCyc_GCV7_4982_MONOMER or MetaCyc_GCV7_4987_MONOMER or MetaCyc_GCV7_4988_MONOMER or MetaCyc_GCV7_4990_MONOMER or MetaCyc_GCV7_4991_MONOMER or MetaCyc_GCV7_5001_MONOMER or MetaCyc_GCV7_5002_MONOMER or MetaCyc_GCV7_5010_MONOMER or MetaCyc_GCV7_5013_MONOMER or MetaCyc_GCV7_5014_MONOMER or MetaCyc_GCV7_5015_MONOMER or MetaCyc_GCV7_5100_MONOMER or MetaCyc_GCV7_5102_MONOMER or MetaCyc_GCV7_5103_MONOMER or MetaCyc_GCV7_5_MONOMER or MetaCyc_GCV7_6_MONOMER or MetaCyc_GCV7_130_MONOMER or MetaCyc_GCV7_131_MONOMER or MetaCyc_GCV7_520_MONOMER or MetaCyc_GCV7_521_MONOMER or MetaCyc_GCV7_1162_MONOMER or MetaCyc_GCV7_1163_MONOMER or MetaCyc_GCV7_1551_MONOMER or MetaCyc_GCV7_1552_MONOMER or MetaCyc_GCV7_1577_MONOMER or MetaCyc_GCV7_1578_MONOMER or MetaCyc_GCV7_1727_MONOMER or MetaCyc_GCV7_2024_MONOMER or MetaCyc_GCV7_2025_MONOMER or MetaCyc_GCV7_2256_MONOMER or MetaCyc_GCV7_2260_MONOMER or MetaCyc_GCV7_2512_MONOMER or MetaCyc_GCV7_2516_MONOMER or MetaCyc_GCV7_2570_MONOMER or MetaCyc_GCV7_2617_MONOMER or MetaCyc_GCV7_2813_MONOMER or MetaCyc_GCV7_2814_MONOMER or MetaCyc_GCV7_3225_MONOMER or MetaCyc_GCV7_3251_MONOMER or MetaCyc_GCV7_3716_MONOMER or MetaCyc_GCV7_4130_MONOMER or MetaCyc_GCV7_4131_MONOMER or MetaCyc_GCV7_4134_MONOMER or MetaCyc_GCV7_4142_MONOMER or MetaCyc_GCV7_4143_MONOMER or MetaCyc_GCV7_4145_MONOMER or MetaCyc_GCV7_4160_MONOMER or MetaCyc_GCV7_4161_MONOMER or MetaCyc_GCV7_4343_MONOMER or MetaCyc_GCV7_4344_MONOMER or MetaCyc_GCV7_4651_MONOMER or MetaCyc_GCV7_4654_MONOMER or MetaCyc_GCV7_4655_MONOMER or MetaCyc_GCV7_4656_MONOMER or MetaCyc_GCV7_4657_MONOMER or MetaCyc_GCV7_4658_MONOMER or MetaCyc_GCV7_4659_MONOMER or MetaCyc_GCV7_4663_MONOMER or MetaCyc_GCV7_4664_MONOMER or MetaCyc_GCV7_4672_MONOMER or MetaCyc_GCV7_4673_MONOMER or MetaCyc_GCV7_4807_MONOMER or MetaCyc_GCV7_4808_MONOMER or MetaCyc_GCV7_4813_MONOMER or MetaCyc_GCV7_4815_MONOMER or MetaCyc_GCV7_4816_MONOMER or MetaCyc_GCV7_4817_MONOMER or MetaCyc_GCV7_4837_MONOMER or MetaCyc_GCV7_4838_MONOMER or MetaCyc_GCV7_4843_MONOMER or MetaCyc_GCV7_4844_MONOMER or MetaCyc_GCV7_4845_MONOMER or MetaCyc_GCV7_4865_MONOMER or MetaCyc_GCV7_4866_MONOMER or MetaCyc_GCV7_4877_MONOMER or MetaCyc_GCV7_4878_MONOMER or MetaCyc_GCV7_4897_MONOMER

832. MNXR63871_i
   ADP + single-stranded DNA + phosphate ⇌ a supercoiled duplex DNA + ATP  (intracellular)
   Genes: MetaCyc_GCV7_1056_MONOMER or MetaCyc_GCV7_2443_MONOMER or MetaCyc_GCV7_3224_MONOMER or MetaCyc_GCV7_4030_MONOMER or MetaCyc_GCV7_4208_MONOMER or MetaCyc_GCV7_4259_MONOMER or MetaCyc_GCV7_4490_MONOMER or MetaCyc_GCV7_4868_MONOMER

833. MNXR5721_i, EC 2.7.1.53
   H(+) + L-xylulose 5-phosphate(2-) + ADP ⇌ L-xylulose + ATP  (intracellular)
   Genes: MetaCyc_GCV7_3928_MONOMER

834. MNXR62606_i, EC 3.1.1.29
   H2O + Asn-tRNA(Asn) ⇌ 2 H(+) + L-asparagine zwitterion + tRNA(Asn)  (intracellular)
   Genes: MetaCyc_GCV7_188_MONOMER or MetaCyc_GCV7_1268_MONOMER

835. MNXR61873_i, EC 3.1.1.29
   H2O + N-substituted aminoacyl-tRNA ⇌ an N-substituted amino acid + polynucleotide  (intracellular)
   Genes: MetaCyc_GCV7_188_MONOMER or MetaCyc_GCV7_1268_MONOMER

836. MNXR63853_i
   polynucleotide ⇌ tRNA containing 5,6-dihydrouridine  (intracellular)
   Genes: MetaCyc_GCV7_2400_MONOMER or MetaCyc_GCV7_3580_MONOMER or MetaCyc_GCV7_4487_MONOMER

837. L-Leucyl-tRNA:protein leucyltransferase, EC 2.3.2.6
   Leu-tRNA(Leu) + protein polypeptide chain ⇌ L-leucyl-protein + polynucleotide  (intracellular)
   Genes: MetaCyc_GCV7_987_MONOMER

838. MNXR32942_i, EC 5.3.1.5
   aldehydo-D-xylose ⇌ D-xylulose  (intracellular)
   Genes: MetaCyc_GCV7_3914_MONOMER

839. MNXR5372_i, EC 2.7.1.17
   H(+) + D-xylulose 5-phosphate(2-) + ADP ⇌ ATP + D-xylulose  (intracellular)
   Genes: MetaCyc_GCV7_3913_MONOMER

840. MNXR24216_i, EC 3.2.2.20
   3-methyladenine + a DNA containing a purinic site ⇌ a DNA with alkylated adenine + H2O  (intracellular)
   Genes: MetaCyc_GCV7_3899_MONOMER

841. MNXR20567_i, EC 2.7.1.59
   H(+) + N-acetyl-D-glucosamine 6-phosphate + ADP ⇌ N-acetyl-beta-D-glucosamine + ATP  (intracellular)
   Genes: MetaCyc_GCV7_1195_MONOMER

842. MNXR63890_i, EC 3.2.1.52
   N-acetyl-beta-D-glucosamine + 1,6-anhydro-N-acetyl-beta-muramate ⇌ N-acetyl-β-D-glucosamine(anhydrous)-N-acetylmuramate + H2O  (intracellular)
   Genes: MetaCyc_GCV7_1183_MONOMER

843. MNXR24228_i, EC 3.5.1.28
   GlcNAc-1,6-anhMurNAc-L-Ala-γ-D-Glu-DAP-D-Ala + H2O ⇌ N-acetyl-β-D-glucosamine(anhydrous)-N-acetylmuramate + L-alanyl-gamma-D-glutamyl-meso-diaminopimelate-D-alanine  (intracellular)
   Genes: MetaCyc_GCV7_108_MONOMER or MetaCyc_GCV7_969_MONOMER or MetaCyc_GCV7_2675_MONOMER or MetaCyc_GCV7_3053_MONOMER or MetaCyc_GCV7_4709_MONOMER

844. MNXR26737_i, EC 3.4.17.13
   H2O + L-alanyl-gamma-D-glutamyl-meso-diaminopimelate-D-alanine ⇌ L-alanyl-gamma-D-glutamyl-meso-diaminopimelate + D-alanine zwitterion  (intracellular)
   Genes: MetaCyc_GCV7_1250_MONOMER

845. D-Ala-D-Ala dipeptidase, EC 3.4.13.22, 3.4.17.14
   H2O + D-alanyl-D-alanine ⇌ 2 D-alanine zwitterion  (intracellular)
   Genes: MetaCyc_GCV7_1631_MONOMER

846. MNXR19855_i, EC 3.4.17.13
   D-alanine zwitterion + N-Acetyl-D-glucosaminyl-N-acetylmuramoyl-L-Ala-D-glutamyl-6-carboxy-L-lysine ⇌ N-Acetyl-D-glucosaminyl-N-acetylmuramoyl-L-Ala-D-glutamyl-6-carboxy-L-lysyl-D-alanine + H2O  (intracellular)
   Genes: MetaCyc_GCV7_1250_MONOMER

847. MNXR19851_i, EC 3.4.16.4
   D-alanine zwitterion + a N-acetylglucosamine--N-acetylmuramyl-(tetrapeptide) pyrophosphoryl-undecaprenol ⇌ a lipid II + H2O  (intracellular)
   Genes: MetaCyc_GCV7_666_MONOMER or MetaCyc_GCV7_940_MONOMER or MetaCyc_GCV7_2285_MONOMER or MetaCyc_GCV7_3511_MONOMER

848. MNXR62278_i, EC 3.4.16.4
   H(+) + a peptidoglycan with D,D cross-link (S. aureus) + 4 D-alanine zwitterion + Undecaprenyl diphosphate ⇌ 2 a peptidoglycan dimer (S. aureus) + 3 H2O  (intracellular)
   Genes: MetaCyc_GCV7_666_MONOMER or MetaCyc_GCV7_940_MONOMER or MetaCyc_GCV7_2285_MONOMER or MetaCyc_GCV7_3511_MONOMER

849. MNXR62347_i, EC 2.4.1.129
   H(+) + a peptidoglycan dimer (S. aureus) + Undecaprenyl diphosphate ⇌ 2 undecaprenyldiphospho-N-acetyl-(N-acetylglucosaminyl)muramoyl-L-alanyl-D-isoglutaminyl-(glycyl)5-L-lysyl-D-alanyl-D-alanine  (intracellular)
   Genes: MetaCyc_GCV7_85_MONOMER or MetaCyc_GCV7_147_MONOMER

850. MNXR62358_i, EC 3.4.16.4
   H(+) + a peptidoglycan with D,D cross-link (E. faecium) + 4 D-alanine zwitterion + Undecaprenyl diphosphate ⇌ 2 a peptidoglycan dimer (E. faeciums) + 3 H2O  (intracellular)
   Genes: MetaCyc_GCV7_666_MONOMER or MetaCyc_GCV7_940_MONOMER or MetaCyc_GCV7_2285_MONOMER or MetaCyc_GCV7_3511_MONOMER

851. MNXR62357_i, EC 2.4.1.129
   H(+) + a peptidoglycan dimer (E. faeciums) + Undecaprenyl diphosphate ⇌ 2 N-acetylmuramoyl-L-alanyl-D-isoglutaminyl-N-(β-D-asparaginyl)-L-lysyl-D-alanyl-D-alanine-diphosphoundecaprenyl-N-acetylglucosamine  (intracellular)
   Genes: MetaCyc_GCV7_85_MONOMER or MetaCyc_GCV7_147_MONOMER

852. MNXR62348_i, EC 3.4.16.4
   a peptidoglycan dimer (meso-diaminopimelate containing) + 2 H2O ⇌ a peptidoglycan with D,D cross-links (meso-diaminopimelate containing) + 2 D-alanine zwitterion + Undecaprenyl diphosphate  (intracellular)
   Genes: MetaCyc_GCV7_666_MONOMER or MetaCyc_GCV7_940_MONOMER or MetaCyc_GCV7_2285_MONOMER or MetaCyc_GCV7_3511_MONOMER

853. MNXR21182_i
   4 H2O + 2 a peptidoglycan dimer (mycobacteria) ⇌ H(+) + a peptidoglycan with D,D cross-links (mycobacteria) + 4 D-alanine zwitterion + ω, mono-trans,octa-cis-decaprenyl diphosphate  (intracellular)

854. MNXR21372_i, EC 2.4.1.-
   H(+) + ω, mono-trans,octa-cis-decaprenyl diphosphate + a peptidoglycan dimer (mycobacteria) ⇌ 2 N-acetylglucosamine--N-acetylmuramyl-(pentapeptide) pyrophosphoryl-decaprenol  (intracellular)

855. MNXR21181_i
   4 H2O + 2 a peptidoglycan dimer (mycobacteria) ⇌ H(+) + a peptidoglycan with L,D cross-links (mycobacteria) + 4 D-alanine zwitterion + ω, mono-trans,octa-cis-decaprenyl diphosphate  (intracellular)

856. MNXR61525_i, EC 2.4.1.129
   undecaprenyldiphosphonato-N-acetyl-(N-acetylglucosaminyl)muramoyl-L-alanyl-gamma-D-glutamyl-L-lysyl-D-alanyl-D-alanine + peptidoglycan ⇌ peptidoglycan + Undecaprenyl diphosphate  (intracellular)
   Genes: MetaCyc_GCV7_85_MONOMER or MetaCyc_GCV7_147_MONOMER

857. MNXR61699_i, EC 3.2.1.17
   H2O + peptidoglycan ⇌ N-acetyl-D-glucosamine + a peptidoglycan with cleaved N-acetyl-glucosamine  (intracellular)
   Genes: MetaCyc_GCV7_1716_MONOMER

858. MNXR62645_i, EC 3.2.1.52
   H2O + beta-D-GlcpNAc-(1->4)-beta-D-GlcpNAc-(1->4)-beta-D-GlcpNAc ⇌ N-acetyl-D-glucosamine + N,N'-diacetylchitobiose  (intracellular)
   Genes: MetaCyc_GCV7_1183_MONOMER

859. MNXR62355_i, EC 2.4.1.129
   H(+) + a peptidoglycan dimer (tetrapeptide) + Undecaprenyl diphosphate ⇌ 2 N-acetylmuramoyl-L-alanyl-D-isoglutaminyl-N-(β-D-asparaginyl)-L-lysyl-D-alanine-diphosphoundecaprenyl-N-acetylglucosamine  (intracellular)
   Genes: MetaCyc_GCV7_85_MONOMER or MetaCyc_GCV7_147_MONOMER

860. MNXR63920_i, EC 2.4.1.129
   H(+) + a peptidoglycan dimer (meso-diaminopimelate containing) + Undecaprenyl diphosphate ⇌ 2 N-acetylmuramoyl-L-alanyl-D-glutamyl-meso-2,6-diaminopimelyl-D-alanyl-D-alanine-diphosphoundecaprenyl-N-acetylglucosamine  (intracellular)
   Genes: MetaCyc_GCV7_3536_MONOMER or MetaCyc_GCV7_85_MONOMER or MetaCyc_GCV7_147_MONOMER

861. MNXR61712_i, EC 3.2.1.52
   an N-acetyl-β-D-hexosaminide + H2O ⇌ an N-acetyl-β-D-hexosamine + A  (intracellular)
   Genes: MetaCyc_GCV7_1183_MONOMER

862. MNXR62415_i, EC 3.2.1.52
   H2O + an N-acetyl-D-galactosalaminyl-[glycoprotein] ⇌ Polysaccharide + N-acetyl-beta-D-galactosamine  (intracellular)
   Genes: MetaCyc_GCV7_1183_MONOMER

863. MNXR62124_i
   (S)-4,5-dihydroxypentane-2,3-dione ⇌ (2R,4S)-2-methyl-2,4-dihydroxydihydrofuran-3-one  (intracellular)

864. MNXR62125_i
   H2O + (2R,4S)-2-methyl-2,4-dihydroxydihydrofuran-3-one ⇌ (2R,4S)-2-methyltetrahydrofuran-2,3,3,4-tetrol  (intracellular)

865. MNXR20037_i, EC 5.3.3.14
   a cis-Δ3-decenoyl-[acp] ⇌ a trans-Δ2-decenoyl-[acp]  (intracellular)

866. MNXR9193_i, EC 5.4.99.28
   a tRNA pseudouridine32 ⇌ a tRNA uridine32  (intracellular)
   Genes: MetaCyc_GCV7_2832_MONOMER or MetaCyc_GCV7_3026_MONOMER or MetaCyc_GCV7_4461_MONOMER

867. MNXR9197_i, EC 5.4.99.20
   a 23S rRNA pseudouridine2457 ⇌ a 23S rRNA uridine2457  (intracellular)
   Genes: MetaCyc_GCV7_2832_MONOMER or MetaCyc_GCV7_4461_MONOMER

868. MNXR9199_i, EC 5.4.99.22
   a pseudouridine2605 in 23S rRNA ⇌ a 23S rRNA uridine2605  (intracellular)
   Genes: MetaCyc_GCV7_1406_MONOMER or MetaCyc_GCV7_2832_MONOMER or MetaCyc_GCV7_4461_MONOMER

869. MNXR21745_i, EC 5.4.99.24
   a 23S rRNA pseudouridine955/2504/2580 ⇌ a 23S rRNA uridine955/2504/2580  (intracellular)
   Genes: MetaCyc_GCV7_1161_MONOMER or MetaCyc_GCV7_2832_MONOMER or MetaCyc_GCV7_4461_MONOMER

870. MNXR9198_i, EC 5.4.99.21
   a 23S rRNA pseudouridine2604 ⇌ a uridine2604 in 23S rRNA  (intracellular)
   Genes: MetaCyc_GCV7_2832_MONOMER or MetaCyc_GCV7_4461_MONOMER

871. MNXR21744_i, EC 5.4.99.23
   a 23S rRNA pseudouridine1911/1915/1917 ⇌ a 23S rRNA uridine1911/1915/1917  (intracellular)
   Genes: MetaCyc_GCV7_2832_MONOMER or MetaCyc_GCV7_4461_MONOMER

872. MNXR61951_i, EC 2.4.1.-
   H(+) + dTDP + alpha-D-FucNAc4-(1->4)-beta-D-ManNAcA-(1->4)-D-GlcNAc-undecaprenyl diphosphate ⇌ beta-D-ManNAcA-(1->4)-alpha-D-GlcNAc-1-diphospho-ditrans,octacis-undecaprenol + dTDP-4-acetamido-4,6-dideoxy-D-galactose  (intracellular)
   Genes: MetaCyc_GCV7_4223_MONOMER

873. MNXR22022_i, EC 3.1.1.1
   H2O + benzyl-6-hydroxy-2-cyclohexene-on-oyl ⇌ H(+) + benzyl alcohol + 6-hydroxy-2-cyclohexen-one-carboxylate  (intracellular)
   Genes: MetaCyc_GCV7_3717_MONOMER

874. MNXR22021_i, EC 3.1.1.1
   H2O + salicyl-6-hydroxy-2-cyclohexene-on-oyl ⇌ H(+) + salicyl alcohol + 6-hydroxy-2-cyclohexen-one-carboxylate  (intracellular)
   Genes: MetaCyc_GCV7_3717_MONOMER

875. MNXR24139_i, EC 3.2.2.23
   an AP(apurinic or apyrimidinic) site created by glycosylic bond cleavage ⇌ a damaged DNA (purine or pyrimidine)  (intracellular)
   Genes: MetaCyc_GCV7_3984_MONOMER

876. MNXR9339_i, EC 3.1.3.73
   H2O + adenosylcobalamin 5'-phosphate ⇌ adenosylcobalamin + phosphate  (intracellular)
   Genes: MetaCyc_GCV7_672_MONOMER

877. MNXR20574_i, EC 2.7.1.60
   H(+) + ADP + an N-acyl-D-mannosamine 6-phosphate ⇌ ATP + an N-acyl-D-mannosamine  (intracellular)
   Genes: MetaCyc_GCV7_3544_MONOMER

878. MNXR20571_i, EC 5.1.3.8
   an N-acyl-D-mannosamine ⇌ an N-acyl-D-glucosamine  (intracellular)
   Genes: MetaCyc_GCV7_4316_MONOMER

879. D-arabinose-5-phosphate aldose-ketose-isomerase, EC 5.3.1.13
   D-arabinose 5-phosphate ⇌ D-ribulose 5-phosphate(2-)  (intracellular)
   Genes: MetaCyc_GCV7_2941_MONOMER or MetaCyc_GCV7_3525_MONOMER

880. MNXR4586_i, EC 2.7.1.16, 2.7.1.47
   H(+) + D-ribulose 5-phosphate(2-) + ADP ⇌ ATP + D-ribulose  (intracellular)

881. MNXR61732_i, EC 3.2.1.96
   H2O + a glycopeptide-D-mannosyl-N4-(N-acetyl-D-glucosaminyl)2-asparagine ⇌ a glycopeptide-D-mannosyl-N4-N-acetyl-D-glucosamine + N-acetyl-D-glucosamine-asparagine  (intracellular)
   Genes: MetaCyc_GCV7_3918_MONOMER

882. MNXR2850_i, EC 5.3.1.12
   D-galacturonate ⇌ D-tagaturonate  (intracellular)
   Genes: MetaCyc_GCV7_3425_MONOMER

883. MNXR24324_i, EC 3.1.13.1
   AMP + RNase II substrate with no poly-A tail ⇌ RNase II poly-A substrate mRNA  (intracellular)
   Genes: MetaCyc_GCV7_1425_MONOMER or MetaCyc_GCV7_1833_MONOMER or MetaCyc_GCV7_3568_MONOMER

884. MNXR48354_i, EC 5.4.99.12
   a tRNA pseudouridine38-40 ⇌ a tRNA uridine38-40  (intracellular)
   Genes: MetaCyc_GCV7_61_MONOMER or MetaCyc_GCV7_2978_MONOMER or MetaCyc_GCV7_3026_MONOMER or MetaCyc_GCV7_3494_MONOMER

885. MNXR2316_i, EC 6.3.3.2
   (6R)-5,10-methenyltetrahydrofolate + ADP + phosphate ⇌ (6S)-5-formyltetrahydrofolate(2-) + ATP  (intracellular)

886. MNXR63873_i, EC 2.7.7.-
   single-stranded DNA ⇌ a short RNA Segment  (intracellular)
   Genes: MetaCyc_GCV7_3397_MONOMER

887. MNXR20792_i
   (S)-4,5-dihydroxypentane-2,3-dione ⇌ (2S,4S)-2-methyl-2,4-dihydroxydihydrofuran-3-one  (intracellular)

888. MNXR20794_i
   H2O + (2S,4S)-2-methyl-2,4-dihydroxydihydrofuran-3-one ⇌ (2S,4S)-2-methyl-2,3,3,4-tetrahydroxytetrahydrofuran  (intracellular)

889. MNXR22398_i
   2,3-diketogulonate ⇌ 2-carboxy-L-xylonolactone  (intracellular)

890. MNXR22399_i
   H2O + 2-carboxy-L-xylonolactone ⇌ H(+) + 2-carboxy-L-threo-pentonate  (intracellular)

891. MNXR22400_i
   cyclic- 3,4-O-oxalyl-L-threonate ⇌ cyclic-2,3-O-oxalyl-L-threonate  (intracellular)

892. MNXR10991_i, EC 3.5.2.2
   H(+) + N-carbamoylglycine ⇌ hydantoin + H2O  (intracellular)
   Genes: MetaCyc_GCV7_3124_MONOMER

893. D-5-monosubstituted-hydantoin racemase, EC 5.1.99.5
   a D-5-monosubstituted hydantoin ⇌ an L-5-monosubstituted hydantoin  (intracellular)
   Genes: MetaCyc_GCV7_3077_MONOMER

894. MNXR63743_i
   L-5-benzyl-hydantoin ⇌ D-5-benzyl-hydantoin  (intracellular)
   Genes: MetaCyc_GCV7_3077_MONOMER

895. MNXR26369_i, EC 6.3.2.10
   H(+) + UDP-N-acetylmuramoyl-L-alanyl-gamma-D-glutamyl-L-lysyl-D-alanyl-D-alanine(3-) + ADP + phosphate ⇌ ATP + D-alanyl-D-alanine + UDP-N-acetylmuramoyl-L-alanyl-D-gamma-glutamyl-L-lysine(3-)  (intracellular)
   Genes: MetaCyc_GCV7_87_MONOMER

896. MNXR9190_i, EC 5.4.99.25
   a tRNA pseudouridine55 ⇌ a tRNA uridine55  (intracellular)
   Genes: MetaCyc_GCV7_3026_MONOMER

897. MNXR9191_i, EC 5.4.99.26
   a tRNA pseudouridine65 ⇌ a tRNA uridine65  (intracellular)
   Genes: MetaCyc_GCV7_3026_MONOMER

898. MNXR9192_i, EC 5.4.99.27
   a tRNA pseudouridine13 ⇌ a tRNA uridine13  (intracellular)
   Genes: MetaCyc_GCV7_3026_MONOMER

899. MNXR62122_i, EC 2.7.1.16
   H(+) + L-xylulose 5-phosphate(2-) + ADP ⇌ L(or D)-ribulose + ATP  (intracellular)
   Genes: MetaCyc_GCV7_66_MONOMER

900. MNXR63859_i, EC 3.1.11.5
   double-stranded DNA ⇌ a 5'-phosphooligonucleotide  (intracellular)
   Genes: MetaCyc_GCV7_3055_MONOMER or MetaCyc_GCV7_3056_MONOMER or MetaCyc_GCV7_3058_MONOMER

901. MNXR5448_i, EC 2.7.1.16
   H(+) + ADP + L-ribulose 5-phosphate(2-) ⇌ ATP + L-ribulose  (intracellular)

902. MNXR5440_i, EC 5.3.1.4
   L-ribulose ⇌ L-arabinopyranose  (intracellular)
   Genes: MetaCyc_GCV7_65_MONOMER

903. MNXR63865_i, EC 3.4.23.51
   a C terminal 32 aminoacid peptide + a large subunit of hydrogenase 3 ⇌ a precursor of large subunit of hydrogenase 3 + H2O  (intracellular)
   Genes: MetaCyc_GCV7_2950_MONOMER

904. MNXR24194_i, EC 5.99.1.-
   a DNA segment ⇌ a DNA segment in reverse orientation  (intracellular)
   Genes: MetaCyc_GCV7_2932_MONOMER

905. MNXR20621_i, EC 1.11.1.7
   2 H2O + 2 a phenoxyl radical of a phenolic donor ⇌ a phenolic donor + hydrogen peroxide  (intracellular)
   Genes: MetaCyc_GCV7_1104_MONOMER or MetaCyc_GCV7_2671_MONOMER

906. MNXR21219_i, EC 1.11.2.-
   H2O + phenoxy radical VI ⇌ phenoxy radical VIII + hydrogen peroxide  (intracellular)
   Genes: MetaCyc_GCV7_1104_MONOMER or MetaCyc_GCV7_2671_MONOMER

907. MNXR21218_i, EC 1.11.2.-
   H2O + phenoxy radical VI ⇌ 2 H(+) + phenoxy radical VII + hydrogen peroxide  (intracellular)
   Genes: MetaCyc_GCV7_1104_MONOMER or MetaCyc_GCV7_2671_MONOMER

908. MNXR63326_i
   H2O + 1D-myo-inositol (2) monophosphate ⇌ myo-inositol + phosphate  (intracellular)

909. MNXR37344_i, EC 3.1.3.25
   H2O + myo-inositol monophosphate ⇌ myo-inositol + phosphate  (intracellular)
   Genes: MetaCyc_GCV7_2769_MONOMER

910. MNXR58022_i, EC 3.1.3.25
   H2O + 1D-myo-inositol 6-phosphate(2-) ⇌ myo-inositol + phosphate  (intracellular)

911. MNXR62244_i, EC 3.1.3.25
   myo-inositol + phosphate ⇌ 1D-myo-inositol (5)-monophosphate + H2O  (intracellular)

912. MNXR9196_i, EC 5.4.99.19
   a 16S rRNA pseudouridine516 ⇌ a 16S rRNA uridine516  (intracellular)
   Genes: MetaCyc_GCV7_2442_MONOMER

913. MNXR19817_i, EC 3.2.2.24
   ADP-D-ribosyl-(dinitrogen reductase) ⇌ a dinitrogen reductase + ADP-D-ribose  (intracellular)
   Genes: MetaCyc_GCV7_2361_MONOMER

914. MNXR11325_i, EC 2.7.8.26
   H(+) + GMP(3-) + adenosylcobalamin 5'-phosphate ⇌ adenosylcobinamide-GDP + alpha-ribazole 5'-phosphate(2-)  (intracellular)
   Genes: MetaCyc_GCV7_2252_MONOMER

915. MNXR56429_i, EC 3.1.3.3
   H(+) + serine zwitterion + phosphate ⇌ H(+) + O-phosphonatooxyserine(2-) + H2O  (intracellular)
   Genes: MetaCyc_GCV7_4938_MONOMER

916. MNXR62102_i, EC 2.5.1.17
   ATP + cob(I)yrinate a,c-diamide ⇌ adenosylcob(III)yrinate a,c-diamide + triphosphate(4-)  (intracellular)
   Genes: MetaCyc_GCV7_750_MONOMER or MetaCyc_GCV7_1407_MONOMER or MetaCyc_GCV7_2690_MONOMER

917. MNXR24195_i, EC 1.-.-.-
   2 H(+) + N-ethylmaleimide ⇌ N-ethylsuccinimide  (intracellular)
   Genes: MetaCyc_GCV7_1831_MONOMER

918. ATP:1,6-anhydro-N-acetylmuramate 6-phosphotransferase, EC 2.7.1.170
   H2O + 1,6-anhydro-N-acetyl-beta-muramate + ATP ⇌ H(+) + N-acetyl-beta-muramate 6-phosphate + ADP  (intracellular)
   Genes: MetaCyc_GCV7_1822_MONOMER

919. (S)-4-Hydroxymandelate racemase, EC 5.1.2.2
   (S)-4-hydroxymandelate ⇌ (R)-4-hydroxymandelate  (intracellular)
   Genes: MetaCyc_GCV7_1743_MONOMER

920. RXN-14026
   CMP + H2O ⇌ cytidine + phosphate  (intracellular)
   Genes: MetaCyc_GCV7_4375_MONOMER

921. RXN-14064
   2',3'-cyclic GMP + H2O ⇌ 3'-GMP + H(+)  (intracellular)
   Genes: MetaCyc_GCV7_4754_MONOMER

922. RXN-14091
   2',3'-cyclic UMP + H2O ⇌ 3'-UMP + H(+)  (intracellular)
   Genes: MetaCyc_GCV7_4754_MONOMER

923. MNXR49336_i, EC 5.2.1.8
   peptidylproline (ω = 180) ⇌ peptidylproline (ω = 0)  (intracellular)
   Genes: MetaCyc_GCV7_568_MONOMER or MetaCyc_GCV7_4206_MONOMER or MetaCyc_GCV7_57_MONOMER or MetaCyc_GCV7_484_MONOMER or MetaCyc_GCV7_3652_MONOMER or MetaCyc_GCV7_3654_MONOMER or MetaCyc_GCV7_3669_MONOMER or MetaCyc_GCV7_4748_MONOMER

924. beta-Lactamhydrolase, EC 3.5.2.6
   beta-lactam + H2O ⇌ a substituted β-amino acid  (intracellular)
   Genes: MetaCyc_GCV7_4691_MONOMER

925. MNXR37688_i, EC 6.2.1.26
   ADP + phosphate + 4-(2'-carboxyphenyl)-4-oxobutyryl-CoA ⇌ CoA + 2-succinatobenzoate + ATP  (intracellular)
   Genes: MetaCyc_GCV7_2529_MONOMER

926. MNXR61838_i, EC 5.99.1.3
   ATP + double-stranded DNA ⇌ a negatively supercoiled DNA + ADP + phosphate  (intracellular)
   Genes: MetaCyc_GCV7_3345_MONOMER or MetaCyc_GCV7_3359_MONOMER or MetaCyc_GCV7_4100_MONOMER or MetaCyc_GCV7_2498_MONOMER

927. MNXR20040_i, EC 5.99.1.2
   a negatively supercoiled DNA ⇌ a relaxed DNA  (intracellular)
   Genes: MetaCyc_GCV7_3345_MONOMER or MetaCyc_GCV7_3359_MONOMER or MetaCyc_GCV7_3603_MONOMER or MetaCyc_GCV7_1411_MONOMER or MetaCyc_GCV7_1942_MONOMER

928. MNXR19906_i, EC 3.4.21.88
   cleaved repressor LexA ⇌ repressor LexA  (intracellular)
   Genes: MetaCyc_GCV7_4482_MONOMER

929. BIOMASS_REACTION
   glycine + L-tyrosine zwitterion + L-aspartate(1-) + L-lysinium(1+) + L-threonine zwitterion + L-isoleucine zwitterion + L-leucine zwitterion + L-valine zwitterion + L-argininium(1+) + L-asparagine zwitterion + glutamate(1-) + L-glutamine zwitterion + L-proline + L-histidine zwitterion + L-alanine zwitterion + L-serine + L-cysteine zwitterion + L-methionine zwitterion + L-phenylalanine + L-tryptophan zwitterion + AMP + GMP(3-) + CMP + UMP(2-) + dAMP + dGMP(2-) + dCMP(2-) + dTMP + glycogen + ATP → ADP + phosphate + biomass  (biomass)

930. aryl-sulfate sulfohydrolase, EC 3.1.6.1
   H(+) + phenol + sulfate ⇌ aryl sulfate + H2O  (intracellular)
   Genes: MetaCyc_GCV7_1641_MONOMER or MetaCyc_GCV7_2447_MONOMER or MetaCyc_GCV7_3213_MONOMER or MetaCyc_GCV7_3501_MONOMER or MetaCyc_GCV7_4080_MONOMER or MetaCyc_GCV7_4232_MONOMER

931. Arylsulfate:phenol sulfotransferase, EC 2.8.2.22
   aryl sulfate + phenol ⇌ aryl sulfate + phenol  (intracellular)
   Genes: MetaCyc_GCV7_3367_MONOMER

932. MNXR19827_i, EC 3.4.11.-, 3.4.11.2, 3.4.21.-
   polypeptide ⇌ 2 polypeptide  (intracellular)
   Genes: MetaCyc_GCV7_4989_MONOMER or MetaCyc_GCV7_4660_MONOMER or MetaCyc_GCV7_4668_MONOMER or MetaCyc_GCV7_1032_MONOMER

933. MNXR20341_i, EC 3.6.1.11
   H2O + long chain polyphosphate ⇌ long chain polyphosphate + phosphate  (intracellular)
   Genes: MetaCyc_GCV7_2735_MONOMER or MetaCyc_GCV7_2977_MONOMER

934. MNXR20651_i, EC 2.7.4.1
   ATP + long chain polyphosphate ⇌ long chain polyphosphate + ADP  (intracellular)
   Genes: MetaCyc_GCV7_2734_MONOMER

935. Phosphoprotein phosphohydrolase, EC 3.1.3.16
   H2O + a phosphoprotein ⇌ protein polypeptide chain + phosphate  (intracellular)
   Genes: MetaCyc_GCV7_2016_MONOMER or MetaCyc_GCV7_2969_MONOMER

936. ATP:protein phosphotransferase, EC 2.7.1.13, 2.7.11.1, 2.7.11.10, 2.7.11.11, 2.7.11.12, 2.7.11.13, 2.7.11.17, 2.7.11.21, 2.7.11.22, 2.7.11.24, 2.7.11.25, 2.7.11.30, 2.7.11.8, 2.7.11.9, 2.7.12.1, 2.7.12.2
   ATP + protein polypeptide chain ⇌ a phosphoprotein + ADP  (intracellular)
   Genes: MetaCyc_GCV7_1962_MONOMER

937. MNXR63593_i, EC 1.11.1.7
   hydrogen peroxide + 2 Betanidin ⇌ betanidin quinone + 2 H2O + Betanidin  (intracellular)
   Genes: MetaCyc_GCV7_1104_MONOMER or MetaCyc_GCV7_2671_MONOMER